# 2-Oxocarboxylic acid metabolism - Methanosarcina vacuolata
KEGG pathway mvc01210
Organism: Methanosarcina vacuolata (Prokaryotes > Archaea > Methanobacteriota > Methanosarcina)
The steps and any description are KEGG's general ones. This genome's genes are matched to them by orthology.
Class: Pathway map

2-Oxocarboxylic acids, also called 2-oxo acids and alpha-keto acids, are the most elementary set of metabolites that includes pyruvate (2-oxopropanoate), 2-oxobutanoate, oxaloacetate (2-oxosuccinate) and 2-oxoglutarate. This diagram illustrates the architecture of chain extension and modification reaction modules for 2-oxocarboxylic acids. The chain extension module RM001 is a tricarboxylic pathway where acetyl-CoA derived carbon is used to extend the chain length by one. The chain modification modules RM002 (including RM032) and RM033, together with a reductive amination step (RC00006 or RC00036), generate basic and branched-chain amino acids, respectively. The modification module RM030 is used in the biosynthesis of glucosinolates, a class of plant secondary metabolites, for conversion to oxime followed by addition of thio-glucose moiety. Furthermore, the chain extension from 2-oxoadipate to 2-oxosuberate is followed by coenzyme B biosynthesis in methonogenic archaea.

## 2-Oxocarboxylic acid chain extension, 2-oxoglutarate => 2-oxoadipate => 2-oxopimelate => 2-oxosuberate (module M00608, complete in this genome)
1. 2-Oxoglutarate + Acetyl-CoA => (R)-2-Hydroxybutane-1,2,4-tricarboxylate. Acetyl-CoA + H2O + 2-Oxoglutarate <=> (R)-2-Hydroxybutane-1,2,4-tricarboxylate + CoA (R00271, EC 2.3.3.14). Catalysed by methanogen homocitrate synthase: MSVAZ_2030.
2. (R)-2-Hydroxybutane-1,2,4-tricarboxylate => (Z)-But-1-ene-1,2,4-tricarboxylate. (R)-2-Hydroxybutane-1,2,4-tricarboxylate <=> (Z)-But-1-ene-1,2,4-tricarboxylate + H2O (R03444, EC 4.2.1.114). Catalysed by methanogen homoaconitase large subunit: MSVAZ_1170; methanogen homoaconitase small subunit: MSVAZ_0690, MSVAZ_2221.
3. (Z)-But-1-ene-1,2,4-tricarboxylate => Homoisocitrate. Homoisocitrate <=> (Z)-But-1-ene-1,2,4-tricarboxylate + H2O (R04371, EC 4.2.1.114). Catalysed by methanogen homoaconitase large subunit: MSVAZ_1170; methanogen homoaconitase small subunit: MSVAZ_0690, MSVAZ_2221.
  Alternative to steps 2-3: (R)-2-Hydroxybutane-1,2,4-tricarboxylate <=> Homoisocitrate (R09720, EC 4.2.1.114). Catalysed by methanogen homoaconitase large subunit: MSVAZ_1170; methanogen homoaconitase small subunit: MSVAZ_0690, MSVAZ_2221.
4. Homoisocitrate => 2-Oxoadipate. Homoisocitrate + NAD+ <=> 2-Oxoadipate + CO2 + NADH + H+ (R01934, EC 1.1.1.87). Catalysed by methanogen homoisocitrate dehydrogenase: MSVAZ_0686.
5. 2-Oxoadipate + Acetyl-CoA => (R)-(Homo)2-citrate. 2-Oxoadipate + Acetyl-CoA + H2O <=> (R)-(Homo)2-citrate + CoA (R08331, EC 2.3.3.-). Catalysed by methanogen homocitrate synthase: MSVAZ_2030.
6. (R)-(Homo)2-citrate => cis-(Homo)2-aconitate. (R)-(Homo)2-citrate <=> cis-(Homo)2-aconitate + H2O (R10392, EC 4.2.1.114). Catalysed by methanogen homoaconitase large subunit: MSVAZ_1170; methanogen homoaconitase small subunit: MSVAZ_0690, MSVAZ_2221.
7. cis-(Homo)2-aconitate => (-)-threo-Iso(homo)2-citrate. cis-(Homo)2-aconitate + H2O <=> (-)-threo-Iso(homo)2-citrate (R10393, EC 4.2.1.114). Catalysed by methanogen homoaconitase large subunit: MSVAZ_1170; methanogen homoaconitase small subunit: MSVAZ_0690, MSVAZ_2221.
  Alternative to steps 6-7: (R)-(Homo)2-citrate <=> (-)-threo-Iso(homo)2-citrate (R10391, EC 4.2.1.114). Catalysed by methanogen homoaconitase large subunit: MSVAZ_1170; methanogen homoaconitase small subunit: MSVAZ_0690, MSVAZ_2221.
8. (-)-threo-Iso(homo)2-citrate => 2-Oxopimelate. (-)-threo-Iso(homo)2-citrate + NAD+ <=> 2-Oxopimelate + CO2 + NADH + H+ (R08214, EC 1.1.1.-). Catalysed by methanogen homoisocitrate dehydrogenase: MSVAZ_0686.
9. 2-Oxopimelate + Acetyl-CoA => (R)-(Homo)3-citrate. 2-Oxopimelate + Acetyl-CoA + H2O <=> (R)-(Homo)3-citrate + CoA (R08332, EC 2.3.3.-). Catalysed by methanogen homocitrate synthase: MSVAZ_2030.
10. (R)-(Homo)3-citrate => cis-(Homo)3-aconitate. (R)-(Homo)3-citrate <=> cis-(Homo)3-aconitate + H2O (R10395, EC 4.2.1.114). Catalysed by methanogen homoaconitase large subunit: MSVAZ_1170; methanogen homoaconitase small subunit: MSVAZ_0690, MSVAZ_2221.
11. cis-(Homo)3-aconitate => (-)-threo-Iso(homo)3-citrate. cis-(Homo)3-aconitate + H2O <=> (-)-threo-Iso(homo)3-citrate (R10396, EC 4.2.1.114). Catalysed by methanogen homoaconitase large subunit: MSVAZ_1170; methanogen homoaconitase small subunit: MSVAZ_0690, MSVAZ_2221.
  Alternative to steps 10-11: (R)-(Homo)3-citrate <=> (-)-threo-Iso(homo)3-citrate (R10394, EC 4.2.1.114). Catalysed by methanogen homoaconitase large subunit: MSVAZ_1170; methanogen homoaconitase small subunit: MSVAZ_0690, MSVAZ_2221.
12. (-)-threo-Iso(homo)3-citrate => 2-Oxosuberate. (-)-threo-Iso(homo)3-citrate + NAD+ <=> 2-Oxosuberate + CO2 + NADH + H+ (R08215, EC 1.1.1.-). Catalysed by methanogen homoisocitrate dehydrogenase: MSVAZ_0686.

## Valine/isoleucine biosynthesis, pyruvate => valine / 2-oxobutanoate => isoleucine (module M00019, complete in this genome)
1. Pyruvate => (S)-2-Acetolactate. (S)-2-Acetolactate + CO2 <=> 2 Pyruvate (R00226, EC 2.2.1.6). Catalysed by acetolactate synthase I/II/III large subunit: MSVAZ_1012, MSVAZ_1882; acetolactate synthase I/III small subunit: MSVAZ_1013.
2. (S)-2-Acetolactate <=> 3-Hydroxy-3-methyl-2-oxobutanoic acid (R05071, EC 1.1.1.86). Catalysed by ketol-acid reductoisomerase: MSVAZ_1014.
3. 3-Hydroxy-3-methyl-2-oxobutanoic acid => (R)-2,3-Dihydroxy-3-methylbutanoate. (R)-2,3-Dihydroxy-3-methylbutanoate + NADP+ <=> 3-Hydroxy-3-methyl-2-oxobutanoic acid + NADPH + H+ (R04440, EC 1.1.1.86). Catalysed by ketol-acid reductoisomerase: MSVAZ_1014.
  Alternative to steps 2-3: (S)-2-Acetolactate => (R)-2,3-Dihydroxy-3-methylbutanoate. (R)-2,3-Dihydroxy-3-methylbutanoate + NADP+ <=> (S)-2-Acetolactate + NADPH + H+ (R04439, EC 1.1.1.86). Catalysed by ketol-acid reductoisomerase: MSVAZ_1014.
4. (R)-2,3-Dihydroxy-3-methylbutanoate => 3-Methyl-2-oxobutanoic acid. (R)-2,3-Dihydroxy-3-methylbutanoate <=> 3-Methyl-2-oxobutanoic acid + H2O (R04441, EC 4.2.1.9). Catalysed by dihydroxy-acid dehydratase: MSVAZ_2235, MSVAZ_2442.
5. 3-Methyl-2-oxobutanoic acid <=> L-Valine. L-Valine + 2-Oxoglutarate <=> 3-Methyl-2-oxobutanoic acid + L-Glutamate (R01214, EC 2.6.1.42). Catalysed by branched-chain amino acid aminotransferase: MSVAZ_1373, MSVAZ_2878.
6. New starting compound: 2-Oxobutanoate => (S)-2-Aceto-2-hydroxybutanoate. Pyruvate + 2-Oxobutanoate <=> (S)-2-Aceto-2-hydroxybutanoate + CO2 (R08648, EC 2.2.1.6). Catalysed by acetolactate synthase I/II/III large subunit: MSVAZ_1012, MSVAZ_1882; acetolactate synthase I/III small subunit: MSVAZ_1013.
7. (S)-2-Aceto-2-hydroxybutanoate <=> (R)-3-Hydroxy-3-methyl-2-oxopentanoate (R05069, EC 1.1.1.86). Catalysed by ketol-acid reductoisomerase: MSVAZ_1014.
8. (R)-3-Hydroxy-3-methyl-2-oxopentanoate => (R)-2,3-Dihydroxy-3-methylpentanoate. (R)-2,3-Dihydroxy-3-methylpentanoate + NADP+ <=> (R)-3-Hydroxy-3-methyl-2-oxopentanoate + NADPH + H+ (R05068, EC 1.1.1.86). Catalysed by ketol-acid reductoisomerase: MSVAZ_1014.
9. (R)-2,3-Dihydroxy-3-methylpentanoate => (S)-3-Methyl-2-oxopentanoic acid. (R)-2,3-Dihydroxy-3-methylpentanoate <=> (S)-3-Methyl-2-oxopentanoic acid + H2O (R05070, EC 4.2.1.9). Catalysed by dihydroxy-acid dehydratase: MSVAZ_2235, MSVAZ_2442.
10. (S)-3-Methyl-2-oxopentanoic acid <=> L-Isoleucine. L-Isoleucine + 2-Oxoglutarate <=> (S)-3-Methyl-2-oxopentanoic acid + L-Glutamate (R02199, EC 2.6.1.42). Catalysed by branched-chain amino acid aminotransferase: MSVAZ_1373, MSVAZ_2878.

## Ornithine biosynthesis, glutamate => ornithine (module M00028, complete in this genome)
1. L-Glutamate => N-Acetyl-L-glutamate. Acetyl-CoA + L-Glutamate <=> CoA + N-Acetyl-L-glutamate (R00259, EC 2.3.1.1). Catalysed by amino-acid N-acetyltransferase: MSVAZ_0322, MSVAZ_2868; glutamate N-acetyltransferase / amino-acid N-acetyltransferase: MSVAZ_2549.
2. N-Acetyl-L-glutamate => N-Acetyl-L-glutamate 5-phosphate. ATP + N-Acetyl-L-glutamate <=> ADP + N-Acetyl-L-glutamate 5-phosphate (R02649, EC 2.7.2.8). Catalysed by acetylglutamate kinase: MSVAZ_0098.
3. N-Acetyl-L-glutamate 5-phosphate => N-Acetyl-L-glutamate 5-semialdehyde. N-Acetyl-L-glutamate 5-semialdehyde + Orthophosphate + NADP+ <=> N-Acetyl-L-glutamate 5-phosphate + NADPH + H+ (R03443, EC 1.2.1.38). Catalysed by N-acetyl-gamma-glutamyl-phosphate reductase: MSVAZ_2551.
4. N-Acetyl-L-glutamate 5-semialdehyde => N-Acetylornithine. N-Acetylornithine + 2-Oxoglutarate <=> N-Acetyl-L-glutamate 5-semialdehyde + L-Glutamate (R02283, EC 2.6.1.11). Catalysed by acetylornithine/N-succinyldiaminopimelate aminotransferase: MSVAZ_1305, MSVAZ_3389.
5. N-Acetylornithine => L-Ornithine. N-Acetylornithine + L-Glutamate <=> L-Ornithine + N-Acetyl-L-glutamate (R02282, EC 2.3.1.35). Catalysed by glutamate N-acetyltransferase / amino-acid N-acetyltransferase: MSVAZ_2549.

## Citrate cycle, first carbon oxidation, oxaloacetate => 2-oxoglutarate (module M00010, complete in this genome)
1. Oxaloacetate + Acetyl-CoA => Citrate. Citrate + CoA <=> Acetyl-CoA + H2O + Oxaloacetate (R00351, EC 2.3.3.1, 2.3.3.3). Catalysed by citrate synthase: MSVAZ_0314; citrate (Re)-synthase: MSVAZ_3196.
2. Citrate => Isocitrate. Citrate <=> cis-Aconitate + H2O (R01325, EC 4.2.1.3). Catalysed by aconitate hydratase: MSVAZ_0313. Then: Isocitrate <=> cis-Aconitate + H2O (R01900, EC 4.2.1.3). Catalysed by aconitate hydratase: MSVAZ_0313. Alternatively: Citrate <=> Isocitrate (R01324, EC 4.2.1.3). Catalysed by aconitate hydratase: MSVAZ_0313.
3. Isocitrate => 2-Oxoglutarate. Isocitrate + NAD+ <=> 2-Oxoglutarate + CO2 + NADH + H+ (R00709, EC 1.1.1.41). Catalysed by isocitrate dehydrogenase (NAD+): MSVAZ_3195.

## Isoleucine biosynthesis, pyruvate => 2-oxobutanoate (module M00535, complete in this genome)
1. Pyruvate => (R)-2-Methylmalate. Acetyl-CoA + Pyruvate + H2O <=> (R)-2-Methylmalate + CoA (R07399, EC 2.3.3.21). Catalysed by (R)-citramalate synthase: MSVAZ_1011.
2. (R)-2-Methylmalate => 2-Methylmaleate. (R)-2-Methylmalate <=> 2-Methylmaleate + H2O (R03896, EC 4.2.1.35). Catalysed by 3-isopropylmalate/(R)-2-methylmalate dehydratase large subunit: MSVAZ_1140; 3-isopropylmalate/(R)-2-methylmalate dehydratase small subunit: MSVAZ_0241.
3. 2-Methylmaleate => D-erythro-3-Methylmalate. 2-Methylmaleate + H2O <=> D-erythro-3-Methylmalate (R03898, EC 4.2.1.35). Catalysed by 3-isopropylmalate/(R)-2-methylmalate dehydratase large subunit: MSVAZ_1140; 3-isopropylmalate/(R)-2-methylmalate dehydratase small subunit: MSVAZ_0241.
4. D-erythro-3-Methylmalate => 2-Oxobutanoate. Reaction R00994. No gene is listed for this step.

## Leucine biosynthesis, 2-oxoisovalerate => 2-oxoisocaproate (module M00432, complete in this genome)
1. 3-Methyl-2-oxobutanoic acid + Acetyl-CoA => alpha-Isopropylmalate. alpha-Isopropylmalate + CoA <=> Acetyl-CoA + 3-Methyl-2-oxobutanoic acid + H2O (R01213, EC 2.3.3.13). Catalysed by 2-isopropylmalate synthase: MSVAZ_0070.
2. alpha-Isopropylmalate => (2R,3S)-3-Isopropylmalate. alpha-Isopropylmalate <=> 2-Isopropylmaleate + H2O (R03968, EC 4.2.1.33). Catalysed by 3-isopropylmalate/(R)-2-methylmalate dehydratase large subunit: MSVAZ_1140; 3-isopropylmalate/(R)-2-methylmalate dehydratase small subunit: MSVAZ_0241. Then: (2R,3S)-3-Isopropylmalate <=> 2-Isopropylmaleate + H2O (R04001, EC 4.2.1.33). Catalysed by 3-isopropylmalate/(R)-2-methylmalate dehydratase large subunit: MSVAZ_1140; 3-isopropylmalate/(R)-2-methylmalate dehydratase small subunit: MSVAZ_0241.
3. (2R,3S)-3-Isopropylmalate => 4-Methyl-2-oxopentanoate. Reaction R04426 then R01652. No gene is listed for this step.

## Further reactions
  L-Aspartate => 4-Phospho-L-aspartate. ATP + L-Aspartate <=> ADP + 4-Phospho-L-aspartate (R00480, EC 2.7.2.4). Catalysed by aspartate kinase: MSVAZ_3379.
  4-Phospho-L-aspartate => L-Aspartate 4-semialdehyde. L-Aspartate 4-semialdehyde + Orthophosphate + NADP+ <=> 4-Phospho-L-aspartate + NADPH + H+ (R02291, EC 1.2.1.11). Catalysed by aspartate-semialdehyde dehydrogenase: MSVAZ_0303.
  Links 2-Oxoglutarate + L-Phenylalanine and L-Glutamate + Phenylpyruvate. L-Phenylalanine + 2-Oxoglutarate <=> Phenylpyruvate + L-Glutamate (R00694, EC 2.6.1.1). Catalysed by aspartate aminotransferase: MSVAZ_1102, MSVAZ_1861.
  Links 2-Oxoglutarate + L-Tyrosine and L-Glutamate + 3-(4-Hydroxyphenyl)pyruvate. L-Tyrosine + 2-Oxoglutarate <=> 3-(4-Hydroxyphenyl)pyruvate + L-Glutamate (R00734, EC 2.6.1.1). Catalysed by aspartate aminotransferase: MSVAZ_1102, MSVAZ_1861.
  2-Oxoglutarate => Succinyl-CoA. 2 Reduced ferredoxin + Succinyl-CoA + CO2 + 2 H+ <=> 2 Oxidized ferredoxin + 2-Oxoglutarate + CoA (R01197, EC 1.2.7.11, 1.2.7.3). Catalysed by 2-oxoglutarate/2-oxoacid ferredoxin oxidoreductase subunit alpha: MSVAZ_1603; 2-oxoglutarate/2-oxoacid ferredoxin oxidoreductase subunit beta: MSVAZ_1602.
  Homoisocitrate => Oxaloglutarate. Homoisocitrate + NAD+ <=> Oxaloglutarate + NADH + H+ (R04862, EC 1.1.1.87). Catalysed by methanogen homoisocitrate dehydrogenase: MSVAZ_0686.
  Oxaloglutarate => 2-Oxoadipate. Oxaloglutarate <=> 2-Oxoadipate + CO2 (R01936, EC 1.1.1.87). Catalysed by methanogen homoisocitrate dehydrogenase: MSVAZ_0686.
  Pyruvate => Acetyl-CoA. 2 Reduced ferredoxin + Acetyl-CoA + CO2 + 2 H+ <=> 2 Oxidized ferredoxin + Pyruvate + CoA (R01196, EC 1.2.7.1, 1.2.7.11). Catalysed by pyruvate ferredoxin oxidoreductase alpha subunit: MSVAZ_0082; pyruvate ferredoxin oxidoreductase beta subunit: MSVAZ_0083, MSVAZ_2092; pyruvate ferredoxin oxidoreductase delta subunit: MSVAZ_0081; pyruvate ferredoxin oxidoreductase gamma subunit: MSVAZ_0080; 2-oxoglutarate/2-oxoacid ferredoxin oxidoreductase subunit alpha: MSVAZ_1603; 2-oxoglutarate/2-oxoacid ferredoxin oxidoreductase subunit beta: MSVAZ_1602.
  3-Methyl-2-oxobutanoic acid => 2-Methylpropanoyl-CoA. 3-Methyl-2-oxobutanoic acid + CoA + 2 Oxidized ferredoxin <=> 2-Methylpropanoyl-CoA + CO2 + 2 Reduced ferredoxin + H+ (R07160, EC 1.2.7.7). Catalysed by 2-oxoisovalerate ferredoxin oxidoreductase alpha subunit: MSVAZ_1287; 2-oxoisovalerate ferredoxin oxidoreductase beta subunit: MSVAZ_1288; 2-oxoisovalerate ferredoxin oxidoreductase delta subunit: MSVAZ_1286.
  2-Oxobutanoate => Propanoyl-CoA. 2 Oxidized ferredoxin + 2-Oxobutanoate + CoA <=> 2 Reduced ferredoxin + Propanoyl-CoA + CO2 + 2 H+ (R01199, EC 1.2.7.1). Catalysed by pyruvate ferredoxin oxidoreductase alpha subunit: MSVAZ_0082; pyruvate ferredoxin oxidoreductase beta subunit: MSVAZ_0083, MSVAZ_2092; pyruvate ferredoxin oxidoreductase delta subunit: MSVAZ_0081; pyruvate ferredoxin oxidoreductase gamma subunit: MSVAZ_0080.
  2-Oxobutanoate <=> (S)-2-Aminobutanoate. (S)-2-Aminobutanoate + 2-Oxoglutarate <=> 2-Oxobutanoate + L-Glutamate (R10991, EC 2.6.1.42). Catalysed by branched-chain amino acid aminotransferase: MSVAZ_1373, MSVAZ_2878.
  (S)-3-Methyl-2-oxopentanoic acid => (S)-2-Methylbutanoyl-CoA. (S)-3-Methyl-2-oxopentanoic acid + CoA + 2 Oxidized ferredoxin <=> (S)-2-Methylbutanoyl-CoA + CO2 + 2 Reduced ferredoxin + H+ (R08567, EC 1.2.7.7). Catalysed by 2-oxoisovalerate ferredoxin oxidoreductase alpha subunit: MSVAZ_1287; 2-oxoisovalerate ferredoxin oxidoreductase beta subunit: MSVAZ_1288; 2-oxoisovalerate ferredoxin oxidoreductase delta subunit: MSVAZ_1286.
  Oxaloacetate <=> L-Aspartate. L-Aspartate + 2-Oxoglutarate <=> Oxaloacetate + L-Glutamate (R00355, EC 2.6.1.1). Catalysed by aspartate aminotransferase: MSVAZ_1102, MSVAZ_1861.
  alpha-Isopropylmalate => (2R,3S)-3-Isopropylmalate. (2R,3S)-3-Isopropylmalate <=> alpha-Isopropylmalate (R10170, EC 4.2.1.33). Catalysed by 3-isopropylmalate/(R)-2-methylmalate dehydratase large subunit: MSVAZ_1140; 3-isopropylmalate/(R)-2-methylmalate dehydratase small subunit: MSVAZ_0241.
  4-Methyl-2-oxopentanoate <=> L-Leucine. L-Leucine + 2-Oxoglutarate <=> 4-Methyl-2-oxopentanoate + L-Glutamate (R01090, EC 2.6.1.42). Catalysed by branched-chain amino acid aminotransferase: MSVAZ_1373, MSVAZ_2878.
  4-Methyl-2-oxopentanoate => 3-Methylbutanoyl-CoA. 4-Methyl-2-oxopentanoate + CoA + 2 Oxidized ferredoxin <=> 3-Methylbutanoyl-CoA + CO2 + 2 Reduced ferredoxin + H+ (R08566, EC 1.2.7.7). Catalysed by 2-oxoisovalerate ferredoxin oxidoreductase alpha subunit: MSVAZ_1287; 2-oxoisovalerate ferredoxin oxidoreductase beta subunit: MSVAZ_1288; 2-oxoisovalerate ferredoxin oxidoreductase delta subunit: MSVAZ_1286.
  2-(2'-Methylthio)ethylmalic acid <=> 3-(2'-Methylthio)ethylmalic acid (R08620, EC 4.2.1.170). Catalysed by 3-isopropylmalate/(R)-2-methylmalate dehydratase large subunit: MSVAZ_1140.
  Links 2-Oxo-5-methylthiopentanoic acid and Homomethionine. 2-Oxo-5-methylthiopentanoic acid + L-Amino acid <=> Homomethionine + 2-Oxo acid (R08622, EC 2.6.1.-). Catalysed by branched-chain amino acid aminotransferase: MSVAZ_1373, MSVAZ_2878.
  2-(3'-Methylthio)propylmalic acid <=> 3-(3'-Methylthio)propylmalic acid (R08624, EC 4.2.1.170). Catalysed by 3-isopropylmalate/(R)-2-methylmalate dehydratase large subunit: MSVAZ_1140.
  Links 2-Oxo-6-methylthiohexanoic acid and Dihomomethionine. 2-Oxo-6-methylthiohexanoic acid + L-Amino acid <=> Dihomomethionine + 2-Oxo acid (R08626, EC 2.6.1.-). Catalysed by branched-chain amino acid aminotransferase: MSVAZ_1373, MSVAZ_2878.
  2-(4'-Methylthio)butylmalic acid <=> 3-(4'-Methylthio)butylmalic acid (R08628, EC 4.2.1.170). Catalysed by 3-isopropylmalate/(R)-2-methylmalate dehydratase large subunit: MSVAZ_1140.
  2-(5'-Methylthio)pentylmalic acid <=> 3-(5'-Methylthio)pentylmalic acid (R08634, EC 4.2.1.170). Catalysed by 3-isopropylmalate/(R)-2-methylmalate dehydratase large subunit: MSVAZ_1140.
  2-(6'-Methylthio)hexylmalic acid <=> 3-(6'-Methylthio)hexylmalic acid (R08641, EC 4.2.1.170). Catalysed by 3-isopropylmalate/(R)-2-methylmalate dehydratase large subunit: MSVAZ_1140.
  2-(7'-Methylthio)heptylmalic acid <=> 3-(7'-Methylthio)heptylmalic acid (R08645, EC 4.2.1.170). Catalysed by 3-isopropylmalate/(R)-2-methylmalate dehydratase large subunit: MSVAZ_1140.

## Modules complete in this genome
  Valine/isoleucine biosynthesis, pyruvate => valine / 2-oxobutanoate => isoleucine (M00019)
  Ornithine biosynthesis, glutamate => ornithine (M00028)
  Citrate cycle, first carbon oxidation, oxaloacetate => 2-oxoglutarate (M00010)
  Isoleucine biosynthesis, pyruvate => 2-oxobutanoate (M00535)
  2-Oxocarboxylic acid chain extension, 2-oxoglutarate => 2-oxoadipate => 2-oxopimelate => 2-oxosuberate (M00608)
  Leucine biosynthesis, 2-oxoisovalerate => 2-oxoisocaproate (M00432)
  Pyruvate oxidation, pyruvate => acetyl-CoA (M00307)

## Related pathways
  Citrate cycle (TCA cycle); Arginine biosynthesis; Alanine, aspartate and glutamate metabolism; Glycine, serine and threonine metabolism; Cysteine and methionine metabolism; Valine, leucine and isoleucine biosynthesis; Lysine biosynthesis; Lysine degradation; Pyruvate metabolism; Propanoate metabolism; Methane metabolism
